blankName (kaist-sbml/BtaSBML2964): Transport reactions (part 17 of 19)
Organism: Homo sapiens
4054 reactions and 571 genes.

3475. Transport of 5-S-Glutathionyl-L-Dopa, EC 3.6.3.44
   5-S-glutathionyl-L-dopa [cytosol] + ATP [cytosol] + H2O [cytosol] -> ADP [cytosol] + H+ [cytosol] + Pi [cytosol] + 5-S-glutathionyl-L-dopa [extracellular]
   Genes: ABCC1 or RALBP1
   Evidence: PMID 9164836

3476. Transport of 5-S-Cysteinyldopa
   5-S-cysteinyldopa [cytosol] <-> 5-S-cysteinyldopa [extracellular]

3477. Transport of 4-S-Glutathionyl-5, 6-Dihydroxyindoline
   ATP [cytosol] + H2O [cytosol] + 4-S-Glutathionyl-5,6-Dihydroxyindoline [cytosol] -> ADP [cytosol] + H+ [cytosol] + Pi [cytosol] + 4-S-Glutathionyl-5,6-Dihydroxyindoline [extracellular]

3478. Transport of 5-S-Cysteinyldopamine
   5-S-Cysteinyldopamine [cytosol] <-> 5-S-Cysteinyldopamine [extracellular]

3479. Transport of 5-S-Glutathionyl-Dopamine, EC 3.6.3.44
   5-S-glutathionyl-dopamine [cytosol] + ATP [cytosol] + H2O [cytosol] -> ADP [cytosol] + H+ [cytosol] + Pi [cytosol] + 5-S-glutathionyl-dopamine [extracellular]
   Genes: ABCC1 or RALBP1

3480. Transport of 6, 7-Dihydroxy-1, 2, 3, 4-Tetrahydroisoquinoline
   6,7-dihydroxy-1,2,3,4-tetrahydroisoquinoline [cytosol] <-> 6,7-dihydroxy-1,2,3,4-tetrahydroisoquinoline [extracellular]
   Evidence: PMID 8420138

3481. Transport of 6, 7-Dihydroxy-1, 2, 3, 4-Tetrahydroisoquinoline
   1,2-dehydrosalsolinol [cytosol] <-> 1,2-dehydrosalsolinol [extracellular]
   Evidence: PMID 8420138

3482. Ganglioside Ga1 (Asialo Gm1) Endocytosis
   GA1 [extracellular] -> GA1 [lysosome]

3483. Ganglioside Gm1A Endocytosis
   GM1alpha [extracellular] -> GM1alpha [lysosome]

3484. Ganglioside Gm2A Endocytosis
   GM2alpha [extracellular] -> GM2alpha [lysosome]

3485. Lactosylceramide Endocytosis
   Galactosyl Glucosyl Ceramide [extracellular] -> Galactosyl Glucosyl Ceramide [Golgi apparatus]

3486. Lactosylceramide Endocytosis
   Galactosyl Glucosyl Ceramide [extracellular] -> Galactosyl Glucosyl Ceramide [lysosome]

3487. Ganglioside Gd3 Endocytosis
   GD3 [extracellular] -> GD3 [Golgi apparatus]

3488. Ganglioside Gd3 Endocytosis
   GD3 [extracellular] -> GD3 [lysosome]

3489. Transport of Gd3, Lysosomal
   GD3 [lysosome] -> GD3 [cytosol]

3490. Transport of Gd3, Mitochondrial
   GD3 [cytosol] -> GD3 [mitochondria]

3491. Ganglioside Gm1 Endocytosis
   Ganglioside Gm1 [extracellular] -> Ganglioside Gm1 [Golgi apparatus]

3492. Ganglioside Gm1 Endocytosis
   Ganglioside Gm1 [extracellular] -> Ganglioside Gm1 [lysosome]

3493. Ganglioside Gm2 Endocytosis
   GM2 [extracellular] -> GM2 [Golgi apparatus]

3494. Ganglioside Gm2 Endocytosis
   GM2 [extracellular] -> GM2 [lysosome]

3495. Ammonia Er Transport, Diffusion
   NH4+ [cytosol] <-> NH4+ [endoplasmic reticulum]

3496. Omega Hydroxy Testosterone Transport
   19-hydroxytestosterone [cytosol] <-> 19-hydroxytestosterone [endoplasmic reticulum]

3497. UDPgalactose Transport (Nuclear)
   UDP-galactose [cytosol] -> UDP-galactose [nucleus]

3498. UDPgalactose Transport, Endoplasmatic Reticulum
   UDP-galactose [cytosol] -> UDP-galactose [endoplasmic reticulum]

3499. Fatty Acid Intracellular Transport, Mitochondrial
   (9Z,12Z,15Z,18Z)-tetracosatetraenoyl-CoA [cytosol] <-> (9Z,12Z,15Z,18Z)-tetracosatetraenoyl-CoA [mitochondria]

3500. Fatty Acid Intracellular Transport, Mitochondrial
   (6Z,9Z,12Z,15Z,18Z)-tetracosapentaenoyl-CoA [cytosol] <-> (6Z,9Z,12Z,15Z,18Z)-tetracosapentaenoyl-CoA [mitochondria]

3501. Fatty Acid Intracellular Transport, Mitochondrial
   (9Z,12Z,15Z,18Z,21Z)-tetracosapentaenoyl-CoA [cytosol] <-> (9Z,12Z,15Z,18Z,21Z)-tetracosapentaenoyl-CoA [mitochondria]

3502. Phytoceramide Transport, Golgi Apparatus
   Phytoceramide [cytosol] -> Phytoceramide [Golgi apparatus]

3503. Phytoceramide Transport, Endoplasmatic Reticulum
   Phytoceramide [cytosol] -> Phytoceramide [endoplasmic reticulum]

3504. Sphingosine Intracellular Transport
   sphingosine [cytosol] <-> sphingosine [nucleus]

3505. Sphingosine Intracellular Transport
   sphingosine [cytosol] <-> sphingosine [Golgi apparatus]

3506. Dihydroceramide Transport, Golgi Apparatus
   dihydroceramide pool [cytosol] -> dihydroceramide pool [Golgi apparatus]

3507. Dihydroceramide Transport, Endoplasmatic Reticulum
   dihydroceramide pool [cytosol] -> dihydroceramide pool [endoplasmic reticulum]

3508. Phytosphingosine Transport, from Golgi to Cytosol (Flippase?)
   phytosphingosine [Golgi apparatus] -> phytosphingosine [cytosol]

3509. Phytosphingosine Transport, from Er to Cytosol (Flippase?)
   phytosphingosine [endoplasmic reticulum] -> phytosphingosine [cytosol]

3510. Transport of 3, 4-Dihydroxyphenylethanol via Passive Diffusion
   3,4-Dihydroxyphenylethanol [extracellular] <-> 3,4-Dihydroxyphenylethanol [cytosol]

3511. Galactocerebroside Intracellular Transport
   D-galactosyl-N-acylsphingosine [cytosol] <-> D-galactosyl-N-acylsphingosine [endoplasmic reticulum]

3512. Galactocerebroside Intracellular Transport
   D-galactosyl-N-acylsphingosine [cytosol] <-> D-galactosyl-N-acylsphingosine [nucleus]

3513. Ceramide Transport Protei
   ceramide pool [cytosol] <-> ceramide pool [nucleus]

3514. Transport of Gd1A
   GD1a [Golgi apparatus] -> GD1a [cytosol]

3515. Transport of Gd1A
   GD1a [cytosol] -> GD1a [nucleus]

3516. ADP/ATP Transporter, Golgi
   ADP [Golgi apparatus] + ATP [cytosol] -> ADP [cytosol] + ATP [Golgi apparatus]

3517. Transport of Gd1B
   GD1b [cytosol] <-> GD1b [lysosome]

3518. Adenosine 3', 5'-Bisphosphate Lysosome Transport
   PAP [lysosome] -> PAP [cytosol]

3519. Glucuronidated bile acid excretion (CA-24G)
   ATP [cytosol] + H2O [cytosol] + Cholic acid-24glucuronide, CA-24G [cytosol] -> ADP [cytosol] + H+ [cytosol] + Pi [cytosol] + Cholic acid-24glucuronide, CA-24G [extracellular]
   Genes: ABCG2 or ABCC2 or ABCC3
   Evidence: PMID 10529008, 25210150

3520. Glucuronidated Compound Transport (CA-24G)
   Cholic acid-24glucuronide, CA-24G [cytosol] <-> Cholic acid-24glucuronide, CA-24G [endoplasmic reticulum]

3521. Glucuronidated bile acid excretion (CDCA-24G)
   ATP [cytosol] + H2O [cytosol] + Chenodeoxycholic acid-24glucuronide, CDCA-24G [cytosol] -> ADP [cytosol] + H+ [cytosol] + Pi [cytosol] + Chenodeoxycholic acid-24glucuronide, CDCA-24G [extracellular]
   Genes: ABCG2 or ABCC2 or ABCB11 or ABCC3
   Evidence: PMID 10529008, 25210150

3522. Glucuronidated Compound Transport (CDCA-24G)
   Chenodeoxycholic acid-24glucuronide, CDCA-24G [cytosol] <-> Chenodeoxycholic acid-24glucuronide, CDCA-24G [endoplasmic reticulum]

3523. Glucuronidated bile acid excretion (CDCA-3G)
   ATP [cytosol] + H2O [cytosol] + Chenodeoxycholic acid-3glucuronide, CDCA-3G [cytosol] -> ADP [cytosol] + H+ [cytosol] + Pi [cytosol] + Chenodeoxycholic acid-3glucuronide, CDCA-3G [extracellular]
   Genes: ABCG2 or ABCC2 or ABCB11 or ABCC3
   Evidence: PMID 10529008, 25210150

3524. Glucuronidated Compound Transport (CDCA-3G)
   Chenodeoxycholic acid-3glucuronide, CDCA-3G [cytosol] <-> Chenodeoxycholic acid-3glucuronide, CDCA-3G [endoplasmic reticulum]

3525. Glucuronidated bile acid excretion (DCA-24g)
   ATP [cytosol] + H2O [cytosol] + Deoxycholic acid-24glucuronide, CDA-24G [cytosol] -> ADP [cytosol] + H+ [cytosol] + Pi [cytosol] + Deoxycholic acid-24glucuronide, CDA-24G [extracellular]
   Genes: ABCG2 or ABCC2 or ABCB11 or ABCC3
   Evidence: PMID 10529008, 25210150

3526. Glucuronidated Compound Transport (DCA-24g)
   Deoxycholic acid-24glucuronide, CDA-24G [cytosol] <-> Deoxycholic acid-24glucuronide, CDA-24G [endoplasmic reticulum]

3527. Glucuronidated bile acid excretion (DCA-3G)
   ATP [cytosol] + H2O [cytosol] + Deoxycholic acid-3glucuronide, CDA-3G [cytosol] -> ADP [cytosol] + H+ [cytosol] + Pi [cytosol] + Deoxycholic acid-3glucuronide, CDA-3G [extracellular]
   Genes: ABCG2 or ABCC2 or ABCB11 or ABCC3
   Evidence: PMID 10529008, 25210150

3528. Glucuronidated Compound Transport (DCA-3G)
   Deoxycholic acid-3glucuronide, CDA-3G [cytosol] <-> Deoxycholic acid-3glucuronide, CDA-3G [endoplasmic reticulum]

3529. Glucuronidated bile acid excretion (HCA-24G)
   ATP [cytosol] + H2O [cytosol] + Hyocholic acid-24glucuronide, HCA-24G [cytosol] -> ADP [cytosol] + H+ [cytosol] + Pi [cytosol] + Hyocholic acid-24glucuronide, HCA-24G [extracellular]
   Genes: ABCG2 or ABCC2 or ABCB11 or ABCC3
   Evidence: PMID 10529008, 25210150

3530. Glucuronidated Compound Transport (HCA-24G)
   Hyocholic acid-24glucuronide, HCA-24G [cytosol] <-> Hyocholic acid-24glucuronide, HCA-24G [endoplasmic reticulum]

3531. Glucuronidated bile acid excretion (HCA-6G)
   ATP [cytosol] + H2O [cytosol] + Hyocholic acid-6glucuronide, HCA-6G [cytosol] -> ADP [cytosol] + H+ [cytosol] + Pi [cytosol] + Hyocholic acid-6glucuronide, HCA-6G [extracellular]
   Genes: ABCG2 or ABCC2 or ABCB11 or ABCC3
   Evidence: PMID 10529008, 25210150

3532. Glucuronidated Compound Transport (HCA-6G)
   Hyocholic acid-6glucuronide, HCA-6G [cytosol] <-> Hyocholic acid-6glucuronide, HCA-6G [endoplasmic reticulum]

3533. Glucuronidated bile acid excretion (HDCA-24G)
   ATP [cytosol] + H2O [cytosol] + Hyodeoxycholic acid-24glucuronide, HDCA-24G [cytosol] -> ADP [cytosol] + H+ [cytosol] + Pi [cytosol] + Hyodeoxycholic acid-24glucuronide, HDCA-24G [extracellular]
   Genes: ABCG2 or ABCC2 or ABCB11 or ABCC3
   Evidence: PMID 10529008, 25210150

3534. Glucuronidated Compound Transport (HDCA-24G)
   Hyodeoxycholic acid-24glucuronide, HDCA-24G [cytosol] <-> Hyodeoxycholic acid-24glucuronide, HDCA-24G [endoplasmic reticulum]

3535. Glucuronidated bile acid excretion (HDCA-6G)
   ATP [cytosol] + H2O [cytosol] + Hyodeoxycholic acid-6glucuronide, HDCA-6G [cytosol] -> ADP [cytosol] + H+ [cytosol] + Pi [cytosol] + Hyodeoxycholic acid-6glucuronide, HDCA-6G [extracellular]
   Genes: ABCG2 or ABCC2 or ABCB11 or ABCC3
   Evidence: PMID 10529008, 25210150

3536. Glucuronidated Compound Transport (HDCA-6G)
   Hyodeoxycholic acid-6glucuronide, HDCA-6G [cytosol] <-> Hyodeoxycholic acid-6glucuronide, HDCA-6G [endoplasmic reticulum]

3537. Glucuronidated bile acid excretion (LCA-24G)
   ATP [cytosol] + H2O [cytosol] + Lithocholic acid-24glucuronide, CDCA-24G [cytosol] -> ADP [cytosol] + H+ [cytosol] + Pi [cytosol] + Lithocholic acid-24glucuronide, CDCA-24G [extracellular]
   Genes: ABCG2 or ABCC2 or ABCB11 or ABCC3
   Evidence: PMID 10529008, 25210150

3538. Glucuronidated Compound Transport (LCA-24G)
   Lithocholic acid-24glucuronide, CDCA-24G [cytosol] <-> Lithocholic acid-24glucuronide, CDCA-24G [endoplasmic reticulum]

3539. Glucuronidated bile acid excretion (LCA-3G)
   ATP [cytosol] + H2O [cytosol] + Lithocholic acid-3glucuronide, CDCA-3G [cytosol] -> ADP [cytosol] + H+ [cytosol] + Pi [cytosol] + Lithocholic acid-3glucuronide, CDCA-3G [extracellular]
   Genes: ABCG2 or ABCC2 or ABCB11 or ABCC3
   Evidence: PMID 10529008, 25210150

3540. Glucuronidated Compound Transport (LCA-3G)
   Lithocholic acid-3glucuronide, CDCA-3G [cytosol] <-> Lithocholic acid-3glucuronide, CDCA-3G [endoplasmic reticulum]

3541. Bile salt transport (hyodeoxycholic acid)
   hyodeoxycholate [cytosol] <-> hyodeoxycholate [endoplasmic reticulum]
   Evidence: PMID 15975683

3542. 1A25HVITD2tm
   1-alpha,25-dihydroxyvitamin D2 [mitochondria] <-> 1-alpha,25-dihydroxyvitamin D2 [cytosol]

3543. 1A25HVITD2t
   1-alpha,25-dihydroxyvitamin D2 [cytosol] <-> 1-alpha,25-dihydroxyvitamin D2 [extracellular]

3544. GLACtm
   D-glucurono-6,3-lactone [cytosol] <-> D-glucurono-6,3-lactone [mitochondria]

3545. PIt2mi
   H+ [inner mitochondria] + Pi [inner mitochondria] -> H+ [mitochondria] + Pi [mitochondria]
   Genes: SLC25A3

3546. Htmi
   H+ [inner mitochondria] -> H+ [mitochondria]
   Genes: SLC25A30 or UCP3 or UCP2 or UCP1 or SLC25A27

3547. MAR10023
   biomass [cytosol] -> biomass [extracellular]

3548. acyl-CoA pool transport (Cytosol to Peroxisome)
   acyl-CoA pool [cytosol] <-> acyl-CoA pool [peroxisome]

3549. TAG-chylomicron pool transport (Cytosol to Extracellular)
   TAG-chylomicron pool [cytosol] -> TAG-chylomicron pool [extracellular]

3550. TAG-chylomicron pool transport (Cytosol to Lysosome)
   TAG-chylomicron pool [cytosol] <-> TAG-chylomicron pool [lysosome]

3551. 1,2-diacylglycerol-LD-PC pool transport(Cytosol to Golgi apparatus)
   1,2-diacylglycerol-LD-PC pool [cytosol] <-> 1,2-diacylglycerol-LD-PC pool [Golgi apparatus]

3552. 1,2-diacylglycerol-LD-PC pool transport(Cytosol to Nucleus)
   1,2-diacylglycerol-LD-PC pool [cytosol] <-> 1,2-diacylglycerol-LD-PC pool [nucleus]

3553. 1,2-diacylglycerol-LD-PC pool transport(Cytosol to Extracellular)
   1,2-diacylglycerol-LD-PC pool [cytosol] -> 1,2-diacylglycerol-LD-PC pool [extracellular]

3554. 1,2-diacylglycerol-LD-PI pool transport(Cytosol to Extracellular)
   1,2-diacylglycerol-LD-PI pool [cytosol] <-> 1,2-diacylglycerol-LD-PI pool [nucleus]

3555. CDP-diacylglycerol-CL pool transport(Cytosol to Mitochondria)
   CDP-diacylglycerol-CL pool [cytosol] <-> CDP-diacylglycerol-CL pool [mitochondria]

3556. fatty acid-chylomicron pool transport(Cytosol to Extracellular)
   fatty acid-chylomicron pool [cytosol] -> fatty acid-chylomicron pool [extracellular]

3557. fatty acid-VLDL pool transport(Cytosol to Extracellular)
   fatty acid-VLDL pool [cytosol] -> fatty acid-VLDL pool [extracellular]

3558. phosphatidate-LD-PI pool transport(Cytosol to Mitochondria)
   phosphatidate-LD-PI pool [cytosol] <-> phosphatidate-LD-PI pool [mitochondria]

3559. phosphatidate-LD-PI pool transport(Cytosol to Endoplasmic reticulum)
   phosphatidate-LD-PI pool [cytosol] <-> phosphatidate-LD-PI pool [endoplasmic reticulum]

3560. phosphatidate-LD-PI pool transport (Cytosol to Golgi apparatus)
   phosphatidate-LD-PI pool [cytosol] <-> phosphatidate-LD-PI pool [Golgi apparatus]

3561. phosphatidate-LD-PS pool transport (Cytosol to Endoplasmic reticulum)
   phosphatidate-LD-PS pool [cytosol] <-> phosphatidate-LD-PS pool [endoplasmic reticulum]

3562. phosphatidate-LD-PS pool transport (Cytosol to Golgi apparatus)
   phosphatidate-LD-PS pool [cytosol] <-> phosphatidate-LD-PS pool [Golgi apparatus]

3563. protein transport (Cytosol to Endoplasmic reticulum)
   [protein] [cytosol] <-> [protein] [endoplasmic reticulum]

3564. N-formyl-L-glutamate transport (Cytosol to Extracellular)
   N-formyl-L-glutamate [cytosol] -> N-formyl-L-glutamate [extracellular]

3565. MAR10073
   ATP [cytosol] + H2O [cytosol] + alpha-muricholic acid [cytosol] -> ADP [cytosol] + H+ [cytosol] + Pi [cytosol] + alpha-muricholic acid [extracellular]
   Genes: ABCC3 or ABCB11
   Evidence: PMID 2018466, 6861760

3566. MAR10075
   ATP [cytosol] + H2O [cytosol] + beta-muricholic acid [cytosol] -> ADP [cytosol] + H+ [cytosol] + Pi [cytosol] + beta-muricholic acid [extracellular]
   Genes: ABCC3 or ABCB11
   Evidence: PMID 2018466, 6861760

3567. MAR10079
   ATP [cytosol] + H2O [cytosol] + tauro-alpha-muricholic acid [cytosol] -> ADP [cytosol] + H+ [cytosol] + Pi [cytosol] + tauro-alpha-muricholic acid [extracellular]
   Genes: ABCC3 or ABCB11
   Evidence: PMID 17404808, 19498215

3568. MAR10100
   ATP [cytosol] + H2O [cytosol] + taurodehydrocholic acid [cytosol] -> ADP [cytosol] + H+ [cytosol] + Pi [cytosol] + taurodehydrocholic acid [extracellular]
   Genes: ABCC3 or ABCB11
   Evidence: PMID 17404808, 19498215

3569. MAR10101
   ATP [cytosol] + H2O [cytosol] + taurohyocholic acid [cytosol] -> ADP [cytosol] + H+ [cytosol] + Pi [cytosol] + taurohyocholic acid [extracellular]
   Genes: ABCC3 or ABCB11
   Evidence: PMID 17404808, 19498215

3570. MAR10102
   ATP [cytosol] + H2O [cytosol] + glycohyocholic acid [cytosol] -> ADP [cytosol] + H+ [cytosol] + Pi [cytosol] + glycohyocholic acid [extracellular]
   Genes: ABCC3 or ABCB11
   Evidence: PMID 17404808, 19498215

3571. MAR10104
   ATP [cytosol] + H2O [cytosol] + murideoxycholic acid [cytosol] -> ADP [cytosol] + H+ [cytosol] + Pi [cytosol] + murideoxycholic acid [extracellular]
   Genes: ABCC3 or ABCB11
   Evidence: PMID 17404808, 19498215

3572. MAR10109
   ATP [cytosol] + H2O [cytosol] + glycodehydrocholic acid [cytosol] -> ADP [cytosol] + H+ [cytosol] + Pi [cytosol] + glycodehydrocholic acid [extracellular]
   Genes: ABCC3 or ABCB11
   Evidence: PMID 17404808, 19498215

3573. MAR10115
   ATP [cytosol] + H2O [cytosol] + tauro-beta-muricholic acid [cytosol] -> ADP [cytosol] + H+ [cytosol] + Pi [cytosol] + tauro-beta-muricholic acid [extracellular]
   Genes: ABCC3 or ABCB11
   Evidence: PMID 17404808, 19498215

3574. MAR10117
   ATP [cytosol] + H2O [cytosol] + tauro-omega-muricholic acid [cytosol] -> ADP [cytosol] + H+ [cytosol] + Pi [cytosol] + tauro-omega-muricholic acid [extracellular]
   Genes: ABCC3 or ABCB11
   Evidence: PMID 17404808, 19498215

3575. MAR10126
   ATP [cytosol] + H2O [cytosol] + glycohyodeoxycholic acid [cytosol] -> ADP [cytosol] + H+ [cytosol] + Pi [cytosol] + glycohyodeoxycholic acid [extracellular]
   Genes: ABCC3 or ABCB11
   Evidence: PMID 17404808, 19498215

3576. MAR13084
   dAMP [cytosol] <-> dAMP [nucleus]

3577. MAR13086
   RNA [nucleus] -> RNA [cytosol]
   Genes: (NUP50 and NUP35 and NUP133 and RANBP2 and NUP37 and NUP85 and NUP153 and NUP42 and NUP205 and NUP188 and NUP54 and SEC13 and SEH1L and NUP155 and NUP93 and NUP210 and NUP62 and GLE1 and NUP98 and NUP107 and NUP214 and NUP160 and AHCTF1 and NUP43 and NUP88 and TPR and RAE1 and NUP58 and NDC1 and AAAS) or POM121C or DDX19A
   Evidence: PMID 25836925

3578. MAR00025
   activation-ppara [nucleus] -> activation-ppara [cytosol]
   Genes: GLIPR1 or ME1 or TRIB3 or TIAM2 or PLIN2 or HMGCS1 or RGL1 or NPAS2 or SLC27A1 or TXNRD1 or TNFRSF21 or SULT2A1 [LOC514658]
   Evidence: PMID 12505311, 14999402, 19710929, 17604218, 16476485, 18288277, 16503871, 10529898, 11330046

3579. MAR00026
   activation-ppara [cytosol] -> activation-ppara [endoplasmic reticulum]
   Genes: CYP7A1 or HMGCR or CYP1A1 or FADS1 or FDFT1
   Evidence: PMID 12505311, 14999402, 19710929, 17604218, 16476485, 18288277, 16503871, 10529898, 11330046

3580. MAR00027
   activation-ppara [cytosol] -> activation-ppara [mitochondria]
   Genes: CPT1A or ACADM or ALAS1 or ACSL1 or HMGCS2 or CPT2
   Evidence: PMID 12505311, 14999402, 19710929, 17604218, 16476485, 18288277, 16503871, 10529898, 11330046

3581. MAR00028
   activation-ppara [cytosol] -> activation-ppara [peroxisome]
   Genes: ACOX1 or PEX11A
   Evidence: PMID 12505311, 14999402, 19710929, 17604218, 16476485, 18288277, 16503871, 10529898, 11330046

3582. MAR00029
   activation-ppara [cytosol] -> activation-ppara [extracellular]
   Genes: CCN2 or ANGPTL4 or APOA1 or CD36 or ABCA1 or APOA5 or APOA2 or AGT
   Evidence: PMID 12505311, 14999402, 19710929, 17604218, 16476485, 18288277, 16503871, 10529898, 11330046

3583. MAR00030
   activation-ppara [cytosol] -> activation-ppara [nucleus]
   Genes: (ACSL1 and 2ABCA14) or (2ABCA14 and SLC27A4) or (2ABCA14 and FAS) or (2ABCA14 and SLC27A1) or (MTTP and PDIA2) or (PNPLA2 and 5ACADM6) or PEX11A or ACADM or APOA1 or PLIN2 or CIDEA or FABP1 or APOA5 or 28ABCA1 or PDK4 or LPL or ACOX1129 or EHHADH or SCD or ACACA or FADS1 or PLTP or CD36 or ACOX1 or CPT2 or DGAT1 or APOA2 or CPT1A or FADS2 or HMGCS2 or ABCA1 or SREBF1 or SULT2A1 [LOC514658] or CBX1 [LOC101904753] or UGT2B4 [LOC615303]
   Evidence: PMID 12505311, 14999402, 19710929, 17604218, 16476485, 18288277, 16503871, 10529898, 11330046

3584. MAR09580
   Ca2+ [cytosol] + 4 Li+ [extracellular] -> Ca2+ [extracellular] + 4 Li+ [cytosol]
   Genes: SLC8B1

3585. Na+/Ca2+-NH4+ Antiport
   Ca2+ [extracellular] + 4 Na+ [cytosol] + NH4+ [extracellular] <-> Ca2+ [cytosol] + 4 Na+ [extracellular] + NH4+ [cytosol]
   Genes: SLC24A2 or SLC24A1
   Evidence: PMID 10484410, 10662833, 11294880, 12379639, 14770312, 9478004

3586. MAR07629, EC 3.6.3.8
   ATP [cytosol] + 2 Ca2+ [cytosol] + H2O [cytosol] -> ADP [cytosol] + 2 Ca2+ [extracellular] + H+ [cytosol] + Pi [cytosol]
   Genes: ATP2A2 or ATP2C2 or ATP2B3 or ATP2B1 or ATP2C1 or ATP2A1 or ATP2A3 or ATP2B4 or ATP2B2

3587. Transport of Homocarnosine
   Ca2+ [cytosol] + H+ [extracellular] + homocarnosine [cytosol] <-> Ca2+ [extracellular] + H+ [cytosol] + homocarnosine [extracellular]
   Evidence: PMID 24514908

3588. Calcium (Ca+2) Transport via Diffusion (Extracellular to Cytosol)
   Ca2+ [extracellular] <-> Ca2+ [cytosol]
   Evidence: PMID 21749716

3589. MAR07630
   Ca2+ [cytosol] + 3 Na+ [extracellular] -> Ca2+ [extracellular] + 3 Na+ [cytosol]
   Genes: SLC8A1 or SLC8A2

3590. MAR07631
   Ca2+ [cytosol] + K+ [cytosol] + 4 Na+ [extracellular] -> Ca2+ [extracellular] + K+ [extracellular] + 4 Na+ [cytosol]
   Genes: SLC24A2 or SLC24A3 or SLC24A5 or SLC24A4 or SLC24A1

3591. MAR07632
   Ca2+ [cytosol] + 4 Na+ [extracellular] + NH3 [cytosol] -> Ca2+ [extracellular] + 4 Na+ [cytosol] + NH3 [extracellular]
   Genes: SLC24A2 or SLC24A1

3592. Ca ATPase, EC 3.6.3.6
   ATP [cytosol] + Ca2+ [cytosol] + H2O [cytosol] -> ADP [cytosol] + Ca2+ [extracellular] + H+ [extracellular] + Pi [cytosol]
   Genes: ATP2B3 or ATP2B1 or ATP2B4 or ATP2B2
   Evidence: PMID 7876199, 8396145

3593. MAR09581
   guanidine [cytosol] <-> guanidine [extracellular]
   Genes: SLC22A1 or SLC22A3

3594. MAR09582
   guanidine [extracellular] + H+ [extracellular] -> guanidine [cytosol] + H+ [cytosol]
   Genes: SLC47A1 or SLC47A2

3595. MAR09583
   metformin [cytosol] <-> metformin [extracellular]
   Genes: SLC22A2 or SLC22A1

3596. MAR09584
   H+ [extracellular] + metformin [extracellular] -> H+ [cytosol] + metformin [cytosol]
   Genes: SLC47A1 or SLC47A2

3597. MAR00018
   cholesterol [cytosol] <-> cholesterol [extracellular]
   Genes: NPC1L1

3598. MAR00019
   cholesterol-ester pool [extracellular] -> cholesterol-ester pool [lysosome]
   Genes: SCARB1

3599. MAR03597
   cholesterol-ester pool [lysosome] -> cholesterol-ester pool [endoplasmic reticulum]

3600. MAR00020
   cholesterol-ester pool [cytosol] <-> cholesterol-ester pool [endoplasmic reticulum]

3601. MAR00444
   glycerol [cytosol] <-> glycerol [extracellular]
   Genes: AQP7 or AQP3
   Evidence: PMID 9124577

3602. Water And Glycerol Transport by Aqp
   glycerol [extracellular] + H2O [extracellular] <-> glycerol [cytosol] + H2O [cytosol]
   Genes: AQP7 or AQP9 or AQP10 or AQP3

3603. MAR00446
   glycerol [cytosol] <-> glycerol [mitochondria]
   Evidence: PMID 9124577

3604. MAR00469
   ATP [cytosol] + H2O [cytosol] + PE-LD pool [cytosol] -> ADP [cytosol] + H+ [cytosol] + PE-LD pool [extracellular] + Pi [cytosol]
   Evidence: PMID 12663868, 16622704, 17404808

3605. Phosphatidylethanolamine Flippase, EC 3.6.3.1
   ATP [cytosol] + H2O [cytosol] + PE-LD pool [extracellular] -> ADP [cytosol] + H+ [cytosol] + PE-LD pool [cytosol] + Pi [cytosol]
   Genes: ATP8A1 or ATP10A
   Evidence: PMID 10198212, 10856717, 11353404

3606. MAR08528
   PE-LD pool [cytosol] <-> PE-LD pool [mitochondria]

3607. MAR08527
   PE-LD pool [cytosol] <-> PE-LD pool [Golgi apparatus]

3608. Phosphatidylethanolamine Flippase, EC 3.6.3.1
   ATP [cytosol] + H2O [cytosol] + PE-LD pool [cytosol] -> ADP [cytosol] + H+ [cytosol] + PE-LD pool [mitochondria] + Pi [cytosol]
   Genes: ATP8A1 or ATP10A
   Evidence: PMID 10198212, 10856717, 11353404

3609. Phosphatidylethanolamine Transport, EC 2.3.1.12
   PE-LD pool [extracellular] <-> PE-LD pool [cytosol]
   Evidence: PMID 11591435, 12814641, 15599942, 1679347, 7487879, 8188243

3610. MAR01910
   ATP [endoplasmic reticulum] + cholesterol [endoplasmic reticulum] + H2O [endoplasmic reticulum] -> ADP [endoplasmic reticulum] + cholesterol [cytosol] + H+ [endoplasmic reticulum] + Pi [endoplasmic reticulum]
   Evidence: PMID 15209530

3611. MAR01911
   ATP [cytosol] + cholesterol [cytosol] + H2O [cytosol] -> ADP [cytosol] + cholesterol [extracellular] + H+ [cytosol] + Pi [cytosol]
   Genes: ABCG8 or ABCG5 or 96ABCA1 or ABCA1
   Evidence: PMID 12663868, 16622704, 17404808

3612. 3'-phosphoadenylyl-sulfate:cholesterol sulfotransferase, EC 2.8.2.2
   cholesterol + PAPS -> cholesterol-sulfate + H+ + PAP  (cytosol)
   Genes: SULT2B1

3613. MAR07949
   cholesterol-sulfate [cytosol] <-> cholesterol-sulfate [endoplasmic reticulum]

3614. Transport of Cholesterol Sulfate, Extracellular Space, within Lipoproteins
   cholesterol-sulfate [cytosol] -> cholesterol-sulfate [extracellular]
   Evidence: PMID 10998465

3615. MAR01915
   cholesterol [cytosol] <-> cholesterol [mitochondria]

3616. MAR05046
   cholesterol [lysosome] <-> cholesterol [mitochondria]
   Genes: STARD3

3617. Cholesterol Intracellular Transport
   cholesterol [endoplasmic reticulum] <-> cholesterol [mitochondria]
   Evidence: PMID 12370263, 12770731

3618. MAR01917
   cholesterol [cytosol] <-> cholesterol [lysosome]
   Genes: HDLBP or NPC1

3619. MAR05045
   cholesterol [lysosome] <-> cholesterol [endoplasmic reticulum]

3620. MAR01530
   cholesterol [cytosol] <-> cholesterol [endoplasmic reticulum]

3621. ATP-Binding Cassette (ABC) Tcdb:3.A.1.204.5
   ATP [endoplasmic reticulum] + cholesterol [endoplasmic reticulum] + H2O [endoplasmic reticulum] -> ADP [endoplasmic reticulum] + cholesterol [extracellular] + H+ [endoplasmic reticulum] + Pi [endoplasmic reticulum]
   Genes: ABCG8 or ABCG5
   Evidence: PMID 15209530

3622. MAR01916
   cholesterol [cytosol] <-> cholesterol [Golgi apparatus]
   Genes: HDLBP or NPC1

3623. MAR08661
   ATP [cytosol] + cholesterol [Golgi apparatus] + H2O [cytosol] -> ADP [cytosol] + cholesterol [cytosol] + H+ [cytosol] + Pi [cytosol]
   Genes: ABCA1

3624. MAR04321
   fructose [cytosol] <-> fructose [extracellular]
   Genes: SLC2A11 or SLC2A5 or SLC2A2 or SLC2A9 or SLC2A8
   Evidence: PMID 12750891

3625. MAR08872
   fructose [extracellular] + Na+ [extracellular] -> fructose [cytosol] + Na+ [cytosol]
   Genes: SLC5A9

3626. MAR04861
   inositol [cytosol] <-> inositol [extracellular]
   Genes: SLC2A13
   Evidence: PMID 10785372, 1313850, 1992775, 3085711, 7822436, 8240303

3627. MAR08911
   inositol [extracellular] + Na+ [extracellular] -> inositol [cytosol] + Na+ [cytosol]
   Genes: SLC5A3

3628. MAR04860
   inositol [cytosol] -> inositol [endoplasmic reticulum]
   Evidence: PMID 10785372, 1313850, 1992775, 3085711, 7822436, 8240303

3629. MAR08912
   inositol [extracellular] + 2 Na+ [extracellular] -> inositol [cytosol] + 2 Na+ [cytosol]
   Genes: SLC5A11 or SLC5A3

3630. MAR09611
   H+ [extracellular] + inositol [extracellular] -> H+ [cytosol] + inositol [cytosol]
   Genes: SLC2A13

3631. MAR04958
   ribose [cytosol] <-> ribose [extracellular]
   Evidence: PMID 15234337

3632. Ribose Transport in via Proton Symporter
   H+ [extracellular] + ribose [extracellular] -> H+ [cytosol] + ribose [cytosol]
   Evidence: PMID 15234337

3633. MAR04989
   nicotinate [cytosol] <-> nicotinate [extracellular]
   Evidence: PMID 17928533

3634. Transport of Nicotinate
   H+ [extracellular] + nicotinate [extracellular] -> H+ [cytosol] + nicotinate [cytosol]
   Genes: SLC22A13
   Evidence: PMID 18411268, 15728713

3635. Nicotinate Transport by Smct1
   Na+ [extracellular] + nicotinate [extracellular] <-> Na+ [cytosol] + nicotinate [cytosol]
   Genes: SLC5A8

3636. MAR04992
   creatine [cytosol] <-> creatine [extracellular]
   Genes: SLC6A8
   Evidence: PMID 11165387, 12110547, 12145274, 15918910, 3896131, 9386672

3637. MAR08429
   creatine [extracellular] + 2 Na+ [extracellular] -> creatine [cytosol] + 2 Na+ [cytosol]
   Genes: SLC6A8

3638. MAR08428
   creatine [cytosol] -> creatine [mitochondria]

3639. MAR04999
   histamine [cytosol] <-> histamine [extracellular]
   Genes: SLC22A2 or SLC22A1 or SLC22A3
   Evidence: PMID 12883891

3640. S-Adenosyl-L-Methionine:Histamine N-Tele-Methyltransferase, Extracellular
   histamine + SAM -> H+ + SAH + N-methylhistamine  (extracellular)
   Genes: HNMT
   Evidence: PMID 12358773

3641. MAR05003
   cytidine [cytosol] <-> cytidine [extracellular]
   Genes: SLC29A2 or SLC29A1
   Evidence: PMID 12838422, 12006583, 14747464, 16595656, 17187757, 17279066, 7479738

3642. MAR06361
   cytidine [extracellular] + 2 Na+ [extracellular] -> cytidine [cytosol] + 2 Na+ [cytosol]
   Genes: SLC28A3
   Evidence: PMID 12856181

3643. MAR07723
   cytidine [cytosol] <-> cytidine [mitochondria]
   Genes: SLC29A1

3644. MAR08447
   cytidine [cytosol] <-> cytidine [nucleus]

3645. MAR07722
   cytidine [cytosol] <-> cytidine [lysosome]
   Genes: SLC29A3

3646. Cytidine Transport in via Proton Symport, Reversible
   cytidine [extracellular] + H+ [extracellular] <-> cytidine [cytosol] + H+ [cytosol]
   Genes: SLC28A3

3647. MAR05008
   deoxyuridine [cytosol] <-> deoxyuridine [extracellular]
   Genes: SLC29A2 or SLC29A1
   Evidence: PMID 12838422, 12006583, 14747464, 16595656, 17187757, 17279066, 7479738

3648. MAR06352
   deoxyuridine [extracellular] + Na+ [extracellular] -> deoxyuridine [cytosol] + Na+ [cytosol]
   Genes: SLC28A3 or SLC28A2
   Evidence: PMID 12856181, 10772724

3649. MAR08868
   deoxyuridine [cytosol] <-> deoxyuridine [nucleus]

3650. MAR06362
   deoxyuridine [extracellular] + 2 Na+ [extracellular] -> deoxyuridine [cytosol] + 2 Na+ [cytosol]
   Genes: SLC28A3
   Evidence: PMID 12856181

3651. MAR05013
   spermine [cytosol] <-> spermine [extracellular]
   Genes: SLC22A1
   Evidence: PMID 1526979

3652. Spermine Transport via Proton Antiport
   H+ [cytosol] + spermine [extracellular] <-> H+ [extracellular] + spermine [cytosol]
   Evidence: PMID 21749716

3653. MAR06928
   spermine [cytosol] <-> spermine [peroxisome]

3654. MAR05021
   ascorbate [extracellular] + Na+ [extracellular] -> ascorbate [cytosol] + Na+ [cytosol]
   Genes: SLC23A2 or SLC23A1
   Evidence: PMID 14977409

3655. MAR08618
   ascorbate [cytosol] <-> ascorbate [extracellular]

3656. MAR06275
   ascorbate [extracellular] + 2 Na+ [extracellular] -> ascorbate [cytosol] + 2 Na+ [cytosol]
   Genes: SLC23A2 or SLC23A1
   Evidence: PMID 12845532

3657. Transport of L-Ascorbate by Svct1 Or Svct2 Transporter
   ascorbate [extracellular] + ATP [cytosol] + H2O [cytosol] + 2 Na+ [extracellular] -> ADP [cytosol] + ascorbate [cytosol] + H+ [cytosol] + 2 Na+ [cytosol] + Pi [cytosol]
   Genes: SLC23A2 or SLC23A1
   Evidence: PMID 18094143, 11396616, 17222174
   Note: https://doi.org/10.1258/000456306775141713 chapter 19, page 395-398

3658. MAR05034
   thymidine [cytosol] <-> thymidine [extracellular]
   Genes: SLC29A2 or SLC29A1
   Evidence: PMID 12838422, 12006583, 14747464, 16595656, 17187757, 17279066, 7479738

3659. MAR06356
   2 Na+ [extracellular] + thymidine [extracellular] -> 2 Na+ [cytosol] + thymidine [cytosol]
   Genes: SLC28A3
   Evidence: PMID 12856181

3660. MAR05033
   thymidine [cytosol] <-> thymidine [mitochondria]
   Genes: SLC29A1
   Evidence: PMID 12838422, 12006583, 14747464, 16595656, 17187757, 17279066, 7479738

3661. MAR07726
   thymidine [cytosol] <-> thymidine [lysosome]
   Genes: SLC29A3

3662. Thymidine Transport in via Proton Symport Reversible
   H+ [extracellular] + thymidine [extracellular] <-> H+ [cytosol] + thymidine [cytosol]
   Genes: SLC28A3

3663. MAR05035
   uridine [cytosol] <-> uridine [extracellular]
   Genes: SLC29A2 or SLC29A1
   Evidence: PMID 12838422, 12006583, 14747464, 16595656, 17187757, 17279066, 7479738

3664. MAR06351
   Na+ [extracellular] + uridine [extracellular] -> Na+ [cytosol] + uridine [cytosol]
   Genes: SLC28A2
   Evidence: PMID 12856181, 10772724

3665. MAR07719
   uridine [cytosol] <-> uridine [mitochondria]
   Genes: SLC29A1

3666. MAR08862
   uridine [cytosol] <-> uridine [nucleus]

3667. MAR07718
   uridine [cytosol] <-> uridine [lysosome]
   Genes: SLC29A3

3668. Uridine Transport in via Proton Symport Reversible
   H+ [extracellular] + uridine [extracellular] <-> H+ [cytosol] + uridine [cytosol]
   Genes: SLC28A3

3669. MAR06358
   2 Na+ [extracellular] + uridine [extracellular] -> 2 Na+ [cytosol] + uridine [cytosol]
   Genes: SLC28A3
   Evidence: PMID 12856181

3670. MAR05041
   deoxyguanosine [extracellular] + Na+ [extracellular] -> deoxyguanosine [cytosol] + Na+ [cytosol]
   Genes: SLC28A2
   Evidence: PMID 12856181, 10772724

3671. MAR06366
   deoxyguanosine [cytosol] <-> deoxyguanosine [extracellular]
   Genes: SLC29A2 or SLC29A1
   Evidence: PMID 12838422, 12006583, 14747464, 16595656, 17187757, 17279066, 7479738

3672. MAR06359
   deoxyguanosine [extracellular] + 2 Na+ [extracellular] -> deoxyguanosine [cytosol] + 2 Na+ [cytosol]
   Genes: SLC28A3
   Evidence: PMID 12856181

3673. MAR04997
   deoxyguanosine [cytosol] -> deoxyguanosine [mitochondria]
   Genes: SLC29A2 or SLC29A1
   Evidence: PMID 12006583, 16595656, 17187757, 3566277

3674. MAR05987
   Fe2+ [extracellular] + H+ [extracellular] -> Fe2+ [cytosol] + H+ [cytosol]
   Genes: SLC11A2 or SLC11A1 or SLC40A1
   Evidence: PMID 14530970

3675. MAR09197
   Fe2+ [cytosol] -> Fe2+ [extracellular]
   Genes: SLC40A1

3676. MAR05420
   Fe2+ [cytosol] -> Fe2+ [mitochondria]
   Genes: SLC25A28

3677. Transport of Iron (Fe2+), Mitochondrial
   Fe2+ [cytosol] + H+ [inner mitochondria] -> Fe2+ [mitochondria] + H+ [mitochondria]
   Evidence: PMID 10383398, 12755454

3678. MAR05989
   H+ [extracellular] + zinc [extracellular] -> H+ [cytosol] + zinc [cytosol]
   Genes: (SLC39A6 and SLC39A10) or SLC39A5 or SLC39A14 or SLC39A1 or SLC39A8 or SLC7A6 or SLC39A3 or SLC11A2 or SLC39A4
   Evidence: PMID 14530970

3679. MAR06370
   zinc [cytosol] -> zinc [extracellular]
   Genes: SLC30A1
   Evidence: PMID 12748859

3680. MAR09199
   zinc [cytosol] -> zinc [Golgi apparatus]
   Genes: SLC30A6 or SLC30A7

3681. MAR09200
   zinc [cytosol] <-> zinc [endoplasmic reticulum]
   Genes: SLC39A7

3682. MAR06059
   H+ [extracellular] + thiamin [extracellular] -> H+ [cytosol] + thiamin [cytosol]
   Genes: SLC19A2 or SLC19A3
   Evidence: PMID 14770311

3683. Thiamine Transport in via Proton Symport, Mitochondrial, EC 2.3.1.21
   thiamin [cytosol] + H+ [inner mitochondria] -> H+ [mitochondria] + thiamin [mitochondria]
   Evidence: PMID 12014993

3684. Transport of Thiamine
   ATP [cytosol] + H2O [cytosol] + thiamin [cytosol] -> ADP [cytosol] + H+ [cytosol] + Pi [cytosol] + thiamin [extracellular]
   Evidence: PMID 10964259, 8254515
   Note: https://doi.org/10.1258/000456306775141713 chapter 11, page 275

3685. Thiamine Transprot (Passive - Red Blood Cell)
   thiamin [extracellular] <-> thiamin [cytosol]
   Evidence: PMID 21749716

3686. Thiamine Transport in via Proton Antiport
   H+ [cytosol] + thiamin [extracellular] <-> H+ [extracellular] + thiamin [cytosol]
   Genes: SLC19A2 or SLC19A3

3687. MAR06241
   noradrenaline [cytosol] <-> noradrenaline [extracellular]
   Genes: SLC22A2 or SLC22A1 or SLC22A3 or SLC29A4
   Evidence: PMID 12883891

3688. MAR06242
   2 Na+ [extracellular] + noradrenaline [extracellular] -> 2 Na+ [cytosol] + noradrenaline [cytosol]
   Genes: SLC6A2 or SLC6A3

3689. MAR07637
   2 ATP [cytosol] + 2 H2O [cytosol] + 3 noradrenaline [cytosol] -> 2 ADP [cytosol] + 2 H+ [cytosol] + 3 noradrenaline [extracellular] + 2 Pi [cytosol]
   Genes: SLC18A1 or SLC18A2

3690. MAR09615
   Na+ [extracellular] + noradrenaline [extracellular] -> Na+ [cytosol] + noradrenaline [cytosol]
   Genes: SLC6A2 or SLC6A3

3691. Secretion of Noradrenaline  via Secretory Vesicle (ATP Driven), EC 2.7.7.18
   ATP [cytosol] + H2O [cytosol] + noradrenaline [cytosol] -> ADP [cytosol] + H+ [cytosol] + noradrenaline [extracellular] + Pi [cytosol]
   Genes: SLC18A1 or SLC18A2
   Evidence: PMID 12827358, 15383652

3692. MAR06243
   serotonin [cytosol] <-> serotonin [extracellular]
   Genes: SLC22A2 or SLC22A1 or SLC22A3 or SLC29A4
   Evidence: PMID 12883891

3693. MAR06244
   2 K+ [cytosol] + 2 Na+ [extracellular] + serotonin [extracellular] -> 2 K+ [extracellular] + 2 Na+ [cytosol] + serotonin [cytosol]
   Genes: SLC6A4

3694. Serotonin Transport by Ent4
   H+ [extracellular] + serotonin [extracellular] <-> H+ [cytosol] + serotonin [cytosol]
   Genes: SLC29A4

3695. MAR09612
   Na+ [extracellular] + serotonin [extracellular] -> Na+ [cytosol] + serotonin [cytosol]

3696. MAR06251
   LTD4 [cytosol] <-> LTD4 [extracellular]
   Evidence: PMID 12883891, 12856180, 11023036, 1554704, 18021224, 4553030, 793184, 8725559, 8781017, 12739169

3697. MAR06254
   leukotriene A4 [cytosol] <-> leukotriene A4 [extracellular]
   Genes: SLC22A10 [LOC522784]
   Evidence: PMID 12883891, 12856180, 11023036, 1554704, 18021224, 4553030, 793184, 8725559, 8781017, 12739169

3698. MAR06255
   leukotriene B4 [cytosol] <-> leukotriene B4 [extracellular]
   Genes: SLC22A10 [LOC522784]
   Evidence: PMID 12883891, 12856180, 11023036, 1554704, 18021224, 4553030, 793184, 8725559, 8781017, 12739169

3699. MAR06256
   leukotriene F4 [cytosol] <-> leukotriene F4 [extracellular]
   Genes: SLC22A10 [LOC522784]
   Evidence: PMID 12883891, 12856180, 11023036, 1554704, 18021224, 4553030, 793184, 8725559, 8781017, 12739169

3700. MAR06257
   reverse triiodthyronine [cytosol] <-> reverse triiodthyronine [extracellular]
   Genes: SLCO4A1 or SLCO1C1
   Evidence: PMID 12883891, 12856180, 11023036, 1554704, 18021224, 4553030, 793184, 8725559, 8781017, 12739169